Bacteroides sp. 20_3 (cgj-tang/MAMBO_MCMC_run): Vitamins and Cofactor Biosynthesis
Organism: Bacteroides sp.
7 reactions and 6 genes.
The model file names no subsystems; reactions are grouped by the subsystem or pathway that their identifiers have in BiGG, VMH, KEGG or MetaCyc, so a group may be only a fragment of its pathway.

1. adenosylcobinamide-phosphate synthase, EC 6.3.1.10
   adenosyl-cobyric acid + 1-Aminopropan-2-ol + ATP => Adenosyl cobinamide + ADP + H+ + phosphate  (cytosol)
   Genes: 0000000.0.peg.1352

2. adenosylcobinamide-phosphate synthase, EC 6.3.1.10
   adenosyl-cobyric acid + D-1-Aminopropan-2-ol O-phosphate + ATP => Adenosyl cobinamide phosphate + ADP + H+ + phosphate  (cytosol)
   Genes: 0000000.0.peg.1352

3. precorrin-4 C11-methyltransferase, EC 2.1.1.133
   S-Adenosyl-L-methionine + cobalt-precorrin 4 => S-Adenosyl-L-homocysteine + cobalt-precorrin 5 + H+  (cytosol)
   Genes: 0000000.0.peg.2690

4. precorrin-5 C1-methyltransferase, EC 2.1.1.-
   S-Adenosyl-L-methionine + cobalt-precorrin 5 + H2O => acetaldehyde + S-Adenosyl-L-homocysteine + cobalt-precorrin 6 + H+  (cytosol)
   Genes: 0000000.0.peg.2691

5. precorrin-6Y C5,15-methyltransferase (decarboxylating), EC 2.1.1.132
   2 S-Adenosyl-L-methionine + cobalt-dihydro-precorrin 6 => 2 S-Adenosyl-L-homocysteine + CO2 + cobalt-precorrin 8 + H+  (cytosol)
   Genes: 0000000.0.peg.2689

6. precorrin-8X methylmutase, EC 5.4.1.2
   cobalt-precorrin 8 <=> Cobyrinate  (cytosol)
   Genes: 0000000.0.peg.2688

7. Cob(II)yrinate a,c-diamide synthase (glutamine-hydrolysing), EC 6.3.1.-
   2 ATP + Cobyrinate + 2 L-glutamine + H2O => 2 ADP + Cob(II)yrinate a,c diamide + 2 L-glutamate(1-) + H+ + Diphosphate  (cytosol)
   Genes: 0000000.0.peg.2982

Genes: 0000000.0.peg.1352, 0000000.0.peg.2690, 0000000.0.peg.2691, 0000000.0.peg.2689, 0000000.0.peg.2688, 0000000.0.peg.2982